Path2Models BMID000000141397: Carbon fixation in photosynthetic organisms
Organism: Syntrophothermus lipocalidus (strain DSM 12680 / TGB-C1)
15 reactions and 23 genes.
The model assigns no subsystems; reactions are grouped by the KEGG pathway of their KEGG reaction, so a group may be only a fragment of its pathway. Arrows are two-way because the pipeline did not curate directions.

reaction | equation | compartment | EC | gene rule | PMID
MNXR2184_i: D-fructose-1,6-bisphosphate D-glyceraldehyde-3-phosphate-lyase (glycerone-phosphate-forming) | D-fructofuranose 1,6-bisphosphate(4-) <=> D-glyceraldehyde 3-phosphate + glycerone phosphate | intracellular | 4.1.2.13 | Slip_2310 or MetaCyc_GHUR_801_MONOMER | -
MNXR2549_i: D-glyceraldehyde-3-phosphate:NAD+ oxidoreductase (phosphorylating) | H(+) + NADH(2-) + 3-phosphonato-D-glyceroyl phosphate(4-) <=> D-glyceraldehyde 3-phosphate + NAD(+) + phosphate | intracellular | 1.2.1.12, 1.2.1.13, 1.2.1.59 | Slip_1852 or MetaCyc_GHUR_1892_MONOMER | -
MNXR5115_i: D-glyceraldehyde-3-phosphate aldose-ketose-isomerase | glycerone phosphate <=> D-glyceraldehyde 3-phosphate | intracellular | 5.3.1.1 | Slip_1850 or MetaCyc_GHUR_1890_MONOMER | -
MNXR56324_i: Sedoheptulose-7-phosphate:D-glyceraldehyde-3-phosphate glycolaldehyde transferase | sedoheptulose 7-phosphate(2-) + D-glyceraldehyde 3-phosphate <=> D-xylulose 5-phosphate(2-) + D-ribose 5-phosphate | intracellular | 2.2.1.1 | Slip_1873 or Slip_1874 or MetaCyc_GHUR_1913_MONOMER or MetaCyc_GHUR_1914_MONOMER | -
MNXR55894_i: D-ribose-5-phosphate aldose-ketose-isomerase | D-ribulose 5-phosphate(2-) <=> D-ribose 5-phosphate | intracellular | 5.3.1.20, 5.3.1.6 | Slip_2294 or MetaCyc_GHUR_2347_MONOMER | -
MNXR4653_i: D-Ribulose-5-phosphate 3-epimerase | D-xylulose 5-phosphate(2-) <=> D-ribulose 5-phosphate(2-) | intracellular | 5.1.3.1 | Slip_0868 or MetaCyc_GHUR_887_MONOMER | -
MNXR35646_i: D-Fructose 6-phosphate:D-glyceraldehyde-3-phosphate glycolaldehyde transferase | D-xylulose 5-phosphate(2-) + D-erythrose 4-phosphate(2-) <=> D-glyceraldehyde 3-phosphate + beta-D-fructofuranose 6-phosphate(2-) | intracellular | 2.2.1.1 | Slip_1873 or Slip_1874 or MetaCyc_GHUR_1913_MONOMER or MetaCyc_GHUR_1914_MONOMER | -
MNXR2550_i: D-glyceraldehyde-3-phosphate:NADP+ oxidoreductase (phosphorylating) | H(+) + 3-phosphonato-D-glyceroyl phosphate(4-) + NADPH <=> NADP(+) + D-glyceraldehyde 3-phosphate + phosphate | intracellular | 1.2.1.13, 1.2.1.59 | Slip_1852 | -
MNXR5894_i: D-Xylulose 5-phosphate D-glyceraldehyde-3-phosphate-lyase (adding phosphate; acetyl-phosphate-forming) | H2O + acetyl phosphate(2-) + D-glyceraldehyde 3-phosphate <=> D-xylulose 5-phosphate(2-) + phosphate | intracellular | 4.1.2.22, 4.1.2.9 | - | -
MNXR39683_i: D-Fructose-1,6-bisphosphate 1-phosphohydrolase | H2O + D-fructofuranose 1,6-bisphosphate(4-) <=> beta-D-fructofuranose 6-phosphate(2-) + phosphate | intracellular | 3.1.3.11 | Slip_2308 or Slip_1114 or Slip_1702 or MetaCyc_GHUR_2361_MONOMER | -
MNXR3464_i: (S)-malate:NAD+ oxidoreductase | H(+) + NADH(2-) + oxaloacetate <=> NAD(+) + (S)-malate | intracellular | 1.1.1.299, 1.1.1.37, 1.1.1.38 | - | -
MNXR2186_i: Sedoheptulose 1,7-bisphosphate D-glyceraldehyde-3-phosphate-lyase | D-erythrose 4-phosphate(2-) + glycerone phosphate <=> sedoheptulose 1,7-bisphosphate(4-) | intracellular | 4.1.2.-, 4.1.2.13 | Slip_2310 | -
MNXR4189_i: ATP:3-phospho-D-glycerate 1-phosphotransferase | 3-phosphonato-D-glyceroyl phosphate(4-) + ADP <=> 3-phospho-D-glycerate + ATP | intracellular | 2.7.2.3 | Slip_1851 or MetaCyc_GHUR_1891_MONOMER | -
MNXR4389_i: ATP:pyruvate,phosphate phosphotransferase | pyruvate + ATP + phosphate <=> H(+) + diphosphate(3-) + AMP + phosphoenolpyruvate | intracellular | 2.7.9.1 | Slip_1625 or MetaCyc_GHUR_1661_MONOMER | -
MNXR32641_i: L-Aspartate:2-oxoglutarate aminotransferase | oxaloacetate + L-glutamate <=> 2-oxoglutarate + L-aspartate(1-) | intracellular | 2.6.1.1 | MetaCyc_GHUR_870_MONOMER | -

Genes: Slip_2310, MetaCyc_GHUR_801_MONOMER, Slip_1852, MetaCyc_GHUR_1892_MONOMER, Slip_1850, MetaCyc_GHUR_1890_MONOMER, Slip_2308, Slip_1114, Slip_1702, MetaCyc_GHUR_2361_MONOMER, Slip_1851, MetaCyc_GHUR_1891_MONOMER, Slip_1873, Slip_1874, MetaCyc_GHUR_1913_MONOMER, MetaCyc_GHUR_1914_MONOMER, Slip_2294, MetaCyc_GHUR_2347_MONOMER, Slip_0868, MetaCyc_GHUR_887_MONOMER, Slip_1625, MetaCyc_GHUR_1661_MONOMER, MetaCyc_GHUR_870_MONOMER